Rhodosporidium toruloides-GEM_v1.3.0 (SysBioChalmers/MESBcourse): C5-Branched dibasic acid metabolism
Organism: Rhodotorula toruloides NP11
5 reactions and 3 genes.
The model file names no subsystems; reactions are grouped by the subsystem or pathway that their identifiers have in BiGG, VMH, KEGG or MetaCyc, so a group may be only a fragment of its pathway.

1. 2-aceto-2-hydroxybutanoate synthase, EC 2.2.1.6
   0.0843802 prot_M7X8E9 [cytoplasm] + 0.174809 prot_M7XNS5 [cytoplasm] + 2-oxobutanoate [mitochondrion] + H+ [mitochondrion] + pyruvate [mitochondrion] => (S)-2-acetyl-2-hydroxybutanoate [mitochondrion] + CO2 [mitochondrion]
   Genes: RHTO_03988 and RHTO_03298
   Note: Included by getModelFromHomology

2. 2-aceto-2-hydroxybutanoate synthase, EC 2.2.1.6
   0.174809 prot_M7XNS5 [cytoplasm] + 2-oxobutanoate [mitochondrion] + H+ [mitochondrion] + pyruvate [mitochondrion] => (S)-2-acetyl-2-hydroxybutanoate [mitochondrion] + CO2 [mitochondrion]
   Genes: RHTO_03298
   Note: Included by getModelFromHomology

3. 3-isopropylmalate dehydrogenase, EC 1.1.1.85
   0.278479 prot_M7WSB2 + (2R,3S)-3-isopropylmalate + NAD => (2S)-2-isopropyl-3-oxosuccinate + H+ + NADH  (cytoplasm)
   Genes: RHTO_07196
   Note: Included by getModelFromHomology

4. acetolactate synthase, EC 2.2.1.6
   0.0843802 prot_M7X8E9 [cytoplasm] + 0.174809 prot_M7XNS5 [cytoplasm] + H+ [mitochondrion] + 2 pyruvate [mitochondrion] => 2-acetyllactic acid [mitochondrion] + CO2 [mitochondrion]
   Genes: RHTO_03988 and RHTO_03298
   Note: Included by getModelFromHomology

5. acetolactate synthase, EC 2.2.1.6
   0.174809 prot_M7XNS5 [cytoplasm] + H+ [mitochondrion] + 2 pyruvate [mitochondrion] => 2-acetyllactic acid [mitochondrion] + CO2 [mitochondrion]
   Genes: RHTO_03298
   Note: Included by getModelFromHomology

Genes: RHTO_03988, RHTO_03298, RHTO_07196